Arginine and proline metabolism in Staphylococcus aureus subsp aureus GR1
Subsystem of AGORA2 Staphylococcus aureus subsp aureus GR1, a genome-scale metabolic model of Staphylococcus aureus subsp aureus GR1, version 2.01. It holds 24 reactions and 25 genes.

1. 5-deoxyadenosine nuclosidase (5DOAN)
   5-Deoxyadenosine + Water => 5-deoxyribose + Adenine  (cytosol)

2. acetylornithine transaminase (ACOTA), EC 2.6.1.11
   N(2)-acetyl-L-ornithine + 2-Oxoglutarate <=> 2-acetamido-5-oxopentanoate + L-glutamate  (cytosol)
   Genes: 1144272.3.1801_7.peg

3. ornithine transacetylase (ORNTAC), EC 2.3.1.35
   N(2)-acetyl-L-ornithine + L-glutamate <=> N-acetyl-L-glutamate(2-) + Ornithine  (cytosol)
   Genes: 1144272.3.25_17.peg

4. acetylglutamate kinase (ACGK), EC 2.7.2.8
   N-acetyl-L-glutamate(2-) + ATP => N-acetyl-L-gamma-glutamyl phosphate(3-) + ADP  (cytosol)
   Genes: 1144272.3.1800_19_1.peg

5. ornithine transaminase (ORNTA), EC 2.6.1.13
   2-Oxoglutarate + Ornithine => L-Glutamate 5-semialdehyde + L-glutamate  (cytosol)
   Genes: OOK_RS0109945

6. Adenosylmethionine Decarboxylase (ADMDC), EC 4.1.1.50
   S-Adenosyl-L-methionine + proton => S-Adenosylmethioninamine + Carbon dioxide  (cytosol)

7. allophanate hydrolase (ALPHNH), EC 3.5.1.54
   Allophanate + Water + 3 proton => 2 Carbon dioxide + 2 Ammonium  (cytosol)
   Genes: (OOK_RS0105020 or OOK_RS0101330) and (OOK_RS0101335 or OOK_RS0105025)

8. amidase (AMID), EC 3.5.1.4
   4-Guanidinobutanamide + Water => 4-Guanidinobutanoate + Ammonium  (cytosol)
   Genes: OOK_RS0100080

9. amidase (AMID2), EC 3.5.1.4
   Water + 2-Phenylacetamide => Ammonium + phenylacetate  (cytosol)
   Genes: OOK_RS0100080

10. amidase (AMID4), EC 3.5.1.4
   Acetamide + Water => Acetate + Ammonium  (cytosol)
   Genes: OOK_RS0100080

11. amidase (AMID5), EC 3.5.1.4
   Acrylamide + Water => acrylate + Ammonium  (cytosol)
   Genes: OOK_RS0100080

12. Arginine deiminase (ARGDA), EC 3.5.3.6
   L-arginine + Water => L-citrulline + Ammonium  (cytosol)
   Genes: OOK_RS0106390

13. arginine decarboxylase (ARGDC), EC 4.1.1.19
   L-arginine + proton => agmatinium(2+) + Carbon dioxide  (cytosol)
   Genes: OOK_RS0101935

14. agmatinase (AGMT), EC 3.5.3.11
   agmatinium(2+) + Water => Putrescine + Urea  (cytosol)

15. urease (UREA), EC 3.5.1.5
   Water + 2 proton + Urea => Carbon dioxide + 2 Ammonium  (cytosol)
   Genes: (OOK_RS0113680 and OOK_RS0113675 and OOK_RS0113670) or (OOK_RS0113685 and OOK_RS0113690 and OOK_RS0113700 and OOK_RS0113695)

16. Carbamate kinase (CBMKr), EC 2.7.2.2
   ATP + Carbon dioxide + Ammonium <=> ADP + Carbamoyl phosphate + 2 proton  (cytosol)
   Genes: OOK_RS0106375 or OOK_RS0104030

17. L-Erythro-4-Hydroxyglutamate:2-Oxoglutarate Aminotransferase (EHGLAT), EC 2.6.1.1
   2-Oxoglutarate + erythro-4-hydroxy-L-glutamate(1-) => 4-hydroxy-2-oxoglutarate(2-) + L-glutamate  (cytosol)
   Genes: OOK_RS0107630

18. methylthioadenosine nucleosidase (MTAN), EC 3.2.2.16
   5-Methylthioadenosine + Water => 5-Methylthio-D-ribose + Adenine  (cytosol)
   Genes: OOK_RS0105075 and OOK_RS0105075

19. Nitric Oxide Synthase (Intermediate Forming) (NOS1), EC 1.14.13.39
   L-arginine + proton + Nicotinamide adenine dinucleotide phosphate - reduced + O2 => Water + Nicotinamide adenine dinucleotide phosphate + N-(omega)-Hydroxyarginine  (cytosol)
   Genes: OOK_RS0109345

20. N-(omega)-Hydroxyarginine,NADPH:oxygen oxidoreductase (nitric-oxide-forming) (NWHARGOX), EC 1.14.13.165
   Nicotinamide adenine dinucleotide phosphate - reduced + 2 N-(omega)-Hydroxyarginine + 2 O2 => 2 L-citrulline + 2 Water + proton + Nicotinamide adenine dinucleotide phosphate + 2 Nitric oxide  (cytosol)
   Genes: OOK_RS0109345

21. L-ProlineNADP+ 5-oxidoreductase (P5CRyr), EC 1.5.1.2
   Nicotinamide adenine dinucleotide phosphate + L-proline <=> 1-Pyrroline-5-carboxylate + 2 proton + Nicotinamide adenine dinucleotide phosphate - reduced  (cytosol)
   Genes: OOK_RS0105565

22. L-ProlineNAD+ 5-Oxidoreductase (PRO1x), EC 1.5.1.2, 1.5.99.8
   Nicotinamide adenine dinucleotide + L-proline => 1-Pyrroline-5-carboxylate + 2 proton + Nicotinamide adenine dinucleotide - reduced  (cytosol)
   Genes: OOK_RS0105565

23. Proline Dehydrogenase (PROD2), EC 1.5.-.-, 1.5.99.8
   Flavin adenine dinucleotide oxidized + L-proline => 1-Pyrroline-5-carboxylate + Flavin adenine dinucleotide reduced + proton  (cytosol)
   Genes: OOK_RS0111440

24. Proline dehydrogenase (trans-4-Hydroxy-L-proline) (PROD3), EC 1.5.99.8
   trans-4-hydroxy-L-proline + Flavin adenine dinucleotide oxidized <=> L-1-Pyrroline-3-hydroxy-5-carboxylate + Flavin adenine dinucleotide reduced + proton  (cytosol)
   Genes: OOK_RS0111440

Genes: 1144272.3.1800_19_1.peg, 1144272.3.1801_7.peg, OOK_RS0105020, OOK_RS0101330, OOK_RS0101335, OOK_RS0105025, OOK_RS0100080, OOK_RS0106390, OOK_RS0101935, OOK_RS0106375, OOK_RS0104030, OOK_RS0107630, OOK_RS0105075, OOK_RS0109345, OOK_RS0109945, 1144272.3.25_17.peg, OOK_RS0105565, OOK_RS0111440, OOK_RS0113680, OOK_RS0113675, OOK_RS0113670, OOK_RS0113685, OOK_RS0113690, OOK_RS0113700, OOK_RS0113695